CL_bin_27_pep (JianfengLiu1/Biohydrogen_GEMs_iMeta): Exchange and demand reactions
Organism: an organism or community that the file does not name
8 reactions.

Boundary reactions, extracellular space, both ways: 2-Oxobutanoate; N-Acetyl-D-glucosamine 1-phosphate; D-Galacturonate; Myo-Inositol; Melibiose; Propanoyl phosphate.

Boundary reactions, cytosol, leaves the system: 2-Octaprenyl-6-hydroxyphenol; Lipoate (protein bound).